Vitamin B6 metabolism in Fusobacterium gonidiaformans ATCC 25563
Subsystem of 469615.12 (emmamglass/ProbioticsAndWomensHealth), a genome-scale metabolic model of Fusobacterium gonidiaformans ATCC 25563. It holds 5 reactions and 2 genes.
The model file names no subsystems; reactions are grouped by the subsystem or pathway that their identifiers have in BiGG, VMH, KEGG or MetaCyc, so a group may be only a fragment of its pathway.
Identifiers like fgo:C4N16_02715 are KEGG genes, often of other species, which seem to stand in for this genome's matching genes.

1. Rxnbwi-11.D (rxn38691_c), EC 2.7.1.35
   Pyridoxal + ATP ⇌ Pyridoxal phosphate + ADP + H+  (cytosol)
   Genes: fgo:C4N16_02715

2. 2.7.1.35 (Plastidal) (rxn38692_c), EC 2.7.1.-
   Pyridoxol + ATP ⇌ Pyridoxine phosphate + ADP + H+  (cytosol)
   Genes: fgo:C4N16_02715

3. 2.7.1.35 (Plastidal) (rxn38694_c)
   PM + ATP ⇌ Pyridoxamine phosphate + ADP + H+  (cytosol)
   Genes: fgo:C4N16_02715

4. NAD-dependent threonine 4-phosphate dehydrogenase (rxn03951_c), EC 1.1.1.262
   4-(Phosphonooxy)-threonine + NAD ⇌ 2-Amino-3-oxo-4-phosphonooxybutyrate + NADH + H+  (cytosol)
   Genes: bbro:BAU06_17190

5. rxn05116 (rxn05116_c)
   H+ + 2-Amino-3-oxo-4-phosphonooxybutyrate → 3-Amino-2-oxopropyl phosphate + CO2  (cytosol)
   Genes: bbro:BAU06_17190

Genes: fgo:C4N16_02715, bbro:BAU06_17190